Xylene degradation in Pedobacter saltans (strain ATCC 51119 / DSM 12145 / JCM 21818 / LMG 10337 / NBRC 100064 / NCIMB 13643)
Subsystem of Path2Models BMID000000140509, a genome-scale metabolic model of Pedobacter saltans (strain ATCC 51119 / DSM 12145 / JCM 21818 / LMG 10337 / NBRC 100064 / NCIMB 13643). It holds 3 reactions and 1 gene.
The model assigns no subsystems; reactions are grouped by the KEGG pathway of their KEGG reaction, so a group may be only a fragment of its pathway. Arrows are two-way because the pipeline did not curate directions.

1. acetaldehyde:NAD+ oxidoreductase (CoA-acetylating), EC 1.2.1.10
   H(+) + NADH(2-) + acetyl-CoA(4-) <-> CoA + acetaldehyde + NAD(+)  (intracellular)
   Genes: MetaCyc_GHB2_804_MONOMER

2. R05297, EC 4.2.1.132, 4.2.1.80
   2-Hydroxy-cis-hex-2,4-dienoate + H2O <-> 4-hydroxy-2-oxohexanoate  (intracellular)

3. R05298, EC 4.1.3.-, 4.1.3.39
   pyruvate + propanal <-> 4-hydroxy-2-oxohexanoate  (intracellular)